Threonine and Homoserine Biosynthesis in Bacillus anthracis str. Ames
Subsystem of Bacillus_anthracis_str._Ames_SEED_model (yw595/SEED), a genome-scale metabolic model of Bacillus anthracis str. Ames. It holds 4 reactions and 8 genes.

reaction | equation | compartment | EC | gene rule | PMID
L-Homoserine:NAD+ oxidoreductase | NAD + L-Homoserine ⇌ NADH + H+ + L-Aspartate4-semialdehyde | cytosol | 1.1.1.3 | (peg.1802) or (peg.2398) or (peg.5230) | -
O-Phospho-L-homoserine phospho-lyase (adding water) | H2O + O-Phospho-L-homoserine → Phosphate + H+ + L-Threonine | cytosol | 4.2.99.2 | peg.1803 | -
ATP:L-aspartate 4-phosphotransferase | ATP + L-Aspartate + H+ ⇌ ADP + 4-Phospho-L-aspartate | cytosol | 2.7.2.4 | (peg.1661) or (peg.3608) | -
L-Aspartate-4-semialdehyde:NADP+ oxidoreductase (phosphorylating) | NADPH + 4-Phospho-L-aspartate → NADP + Phosphate + L-Aspartate4-semialdehyde | cytosol | 1.2.1.11 | (peg.2240) or (peg.3609) | -